KBase model GCF_000250675.2: Transport
Organism: Nocardia brasiliensis ATCC 700358
62 reactions and 82 genes.
The model file names no subsystems; reactions are grouped by the subsystem or pathway that their identifiers have in BiGG, VMH, KEGG or MetaCyc, so a group may be only a fragment of its pathway.

1. Transport of dicarboxylates, extracellular (rxn05561_c0), EC 2.A.56.-.-
   H+ [extracellular space] + Fumarate [extracellular space] ⇌ H+ [cytosol] + Fumarate [cytosol]
   Genes: O3I_RS35365

2. Transport of succinate, extracellular (rxn05654_c0), EC 2.A.56.-.-
   Succinate [extracellular space] + H+ [extracellular space] ⇌ Succinate [cytosol] + H+ [cytosol]
   Genes: O3I_RS35365

3. L-methionine R-oxide transport via ABC system (rxn05614_c0)
   H2O [cytosol] + ATP [cytosol] + L-methionine R-oxide [extracellular space] → ADP [cytosol] + Phosphate [cytosol] + H+ [cytosol] + L-methionine R-oxide [cytosol]
   Genes: O3I_RS27835 and O3I_RS27825 and O3I_RS27820

4. Lead (Pb+2) ABC transporter (rxn10344_c0)
   H2O [cytosol] + ATP [cytosol] + Pb [cytosol] → ADP [cytosol] + Phosphate [cytosol] + H+ [cytosol] + Pb [extracellular space]
   Genes: O3I_RS18465 and O3I_RS00575 and O3I_RS21430 and O3I_RS20920 and O3I_RS34585 and O3I_RS26485 and O3I_RS17225

5. glycine transport in/out via proton symport (rxn05582_c0), EC 2.A.3.1.-
   Glycine [extracellular space] + H+ [extracellular space] ⇌ Glycine [cytosol] + H+ [cytosol]
   Genes: O3I_RS17130

6. oligopeptide-transporting ATPase (rxn05542_c0), EC 3.6.3.23, 3.A.1.5.-
   H2O [cytosol] + ATP [cytosol] + L-alanylglycine [extracellular space] → ADP [cytosol] + Phosphate [cytosol] + H+ [cytosol] + L-alanylglycine [cytosol]
   Genes: O3I_RS19070 or O3I_RS00620 or O3I_RS19065 or (O3I_RS32890 and O3I_RS34170 and O3I_RS01875 and O3I_RS33745) or (O3I_RS23380 and O3I_RS19050 and O3I_RS13365 and O3I_RS23315 and O3I_RS28940 and O3I_RS13055)

7. Dipeptide transport via ABC system (ala-thr) (rxn05545_c0), EC 3.A.1.5.-
   H2O [cytosol] + ATP [cytosol] + ala-L-Thr-L [extracellular space] → ADP [cytosol] + Phosphate [cytosol] + H+ [cytosol] + ala-L-Thr-L [cytosol]
   Genes: O3I_RS19070 or O3I_RS00620 or O3I_RS19065 or (O3I_RS32890 and O3I_RS34170 and O3I_RS01875 and O3I_RS33745) or (O3I_RS23380 and O3I_RS19050 and O3I_RS13365 and O3I_RS23315 and O3I_RS28940 and O3I_RS13055)

8. Dipeptide transport via ABC system (ala-glu) (rxn05541_c0), EC 3.A.1.5.-
   H2O [cytosol] + ATP [cytosol] + ala-L-glu-L [extracellular space] → ADP [cytosol] + Phosphate [cytosol] + H+ [cytosol] + ala-L-glu-L [cytosol]
   Genes: O3I_RS19070 or O3I_RS00620 or O3I_RS19065 or (O3I_RS32890 and O3I_RS34170 and O3I_RS01875 and O3I_RS33745) or (O3I_RS23380 and O3I_RS19050 and O3I_RS13365 and O3I_RS23315 and O3I_RS28940 and O3I_RS13055)

9. oligopeptide-transporting ATPase (rxn05539_c0), EC 3.6.3.23, 3.A.1.5.-
   H2O [cytosol] + ATP [cytosol] + Cys-Gly [extracellular space] → ADP [cytosol] + Phosphate [cytosol] + H+ [cytosol] + Cys-Gly [cytosol]
   Genes: O3I_RS19070 or O3I_RS00620 or O3I_RS19065 or (O3I_RS32890 and O3I_RS34170 and O3I_RS01875 and O3I_RS33745) or (O3I_RS23380 and O3I_RS19050 and O3I_RS13365 and O3I_RS23315 and O3I_RS28940 and O3I_RS13055)

10. Ammonia transport via diffusion (rxn05466_c0)
   NH3 [extracellular space] ⇌ NH3 [cytosol]
   Genes: O3I_RS01405 and O3I_RS31440

11. hexanesulfonate transport via ABC system (rxn05585_c0)
   H2O [cytosol] + ATP [cytosol] + hexanesulfonate [extracellular space] → ADP [cytosol] + Phosphate [cytosol] + H+ [cytosol] + hexanesulfonate [cytosol]
   Genes: O3I_RS26070 and O3I_RS23110 and O3I_RS12265 and O3I_RS12260 and O3I_RS26075 and O3I_RS26080

12. oligopeptide-transporting ATPase (rxn05535_c0), EC 3.6.3.23, 3.A.1.5.-
   H2O [cytosol] + ATP [cytosol] + Gly-Met [extracellular space] → ADP [cytosol] + Phosphate [cytosol] + H+ [cytosol] + Gly-Met [cytosol]
   Genes: O3I_RS19070 or O3I_RS00620 or O3I_RS19065 or (O3I_RS32890 and O3I_RS34170 and O3I_RS01875 and O3I_RS33745) or (O3I_RS23380 and O3I_RS19050 and O3I_RS13365 and O3I_RS23315 and O3I_RS28940 and O3I_RS13055)

13. cytochrome oxidase bo3 (ubiquinol-8: 2.5 protons) (rxn10113_c0)
   0.5 O2 [cytosol] + 2.5 H+ [cytosol] + Ubiquinol-8 [cytosol] → H2O [cytosol] + 2.5 H+ [extracellular space] + Ubiquinone-8 [cytosol]
   Genes: (O3I_RS03325 and O3I_RS03320) or O3I_RS05460 or (O3I_RS11680 and O3I_RS11685 and O3I_RS01225) or (O3I_RS03335 and O3I_RS03330)

14. oligopeptide-transporting ATPase (rxn05533_c0), EC 3.6.3.23, 3.A.1.5.-
   H2O [cytosol] + ATP [cytosol] + ala-L-asp-L [extracellular space] → ADP [cytosol] + Phosphate [cytosol] + H+ [cytosol] + ala-L-asp-L [cytosol]
   Genes: O3I_RS19070 or O3I_RS00620 or O3I_RS19065 or (O3I_RS32890 and O3I_RS34170 and O3I_RS01875 and O3I_RS33745) or (O3I_RS23380 and O3I_RS19050 and O3I_RS13365 and O3I_RS23315 and O3I_RS28940 and O3I_RS13055)

15. Gly-Phe ABC transporters (rxn12850_c0), EC 3.A.1.5.-
   H2O [cytosol] + ATP [cytosol] + Gly-Phe [extracellular space] → ADP [cytosol] + Phosphate [cytosol] + H+ [cytosol] + Gly-Phe [cytosol]
   Genes: O3I_RS19070 or O3I_RS00620 or O3I_RS19065 or (O3I_RS32890 and O3I_RS34170 and O3I_RS01875 and O3I_RS33745) or (O3I_RS23380 and O3I_RS19050 and O3I_RS13365 and O3I_RS23315 and O3I_RS28940 and O3I_RS13055)

16. D-serine transport via proton symport (rxn05649_c0), EC 2.A.3.1.-
   H+ [extracellular space] + D-Serine [extracellular space] ⇌ H+ [cytosol] + D-Serine [cytosol]
   Genes: O3I_RS17130

17. SERt2 (rxn05307_c0), EC 2.A.42.-.-
   L-Serine [extracellular space] + H+ [extracellular space] ⇌ L-Serine [cytosol] + H+ [cytosol]
   Genes: O3I_RS17130

18. Gly-Cys ABC transporters (rxn12848_c0), EC 3.A.1.5.-
   H2O [cytosol] + ATP [cytosol] + Gly-Cys [extracellular space] → ADP [cytosol] + Phosphate [cytosol] + H+ [cytosol] + Gly-Cys [cytosol]
   Genes: O3I_RS19070 or O3I_RS00620 or O3I_RS19065 or (O3I_RS32890 and O3I_RS34170 and O3I_RS01875 and O3I_RS33745) or (O3I_RS23380 and O3I_RS19050 and O3I_RS13365 and O3I_RS23315 and O3I_RS28940 and O3I_RS13055)

19. oligopeptide-transporting ATPase (rxn05547_c0), EC 3.6.3.23, 3.A.1.5.-
   H2O [cytosol] + ATP [cytosol] + Gly-Gln [extracellular space] → ADP [cytosol] + Phosphate [cytosol] + H+ [cytosol] + Gly-Gln [cytosol]
   Genes: O3I_RS19070 or O3I_RS00620 or O3I_RS19065 or (O3I_RS32890 and O3I_RS34170 and O3I_RS01875 and O3I_RS33745) or (O3I_RS23380 and O3I_RS19050 and O3I_RS13365 and O3I_RS23315 and O3I_RS28940 and O3I_RS13055)

20. allantoin transport in via proton symport (rxn05682_c0)
   H+ [extracellular space] + Allantoin [extracellular space] ⇌ H+ [cytosol] + Allantoin [cytosol]
   Genes: O3I_RS30775 and O3I_RS08355 and O3I_RS22640

21. D-alanine transport via proton symport (rxn05494_c0), EC 2.A.3.1.-
   H+ [extracellular space] + D-Alanine [extracellular space] ⇌ H+ [cytosol] + D-Alanine [cytosol]
   Genes: O3I_RS17130 or O3I_RS17130

22. cytosine transport in via proton symport (rxn05527_c0)
   H+ [extracellular space] + Cytosine [extracellular space] ⇌ H+ [cytosol] + Cytosine [cytosol]
   Genes: O3I_RS22640 and O3I_RS30775 and O3I_RS08355

23. Thiamine transporter (rxn09657_c0)
   H+ [extracellular space] + Thiamin [extracellular space] ⇌ H+ [cytosol] + Thiamin [cytosol]
   Genes: O3I_RS22640 and O3I_RS30775 and O3I_RS08355

24. monosaccharide-transporting ATPase (rxn05549_c0), EC 3.6.3.17
   H2O [cytosol] + ATP [cytosol] + Thyminose [extracellular space] → ADP [cytosol] + Phosphate [cytosol] + H+ [cytosol] + Thyminose [cytosol]
   Genes: O3I_RS37445 and O3I_RS14950 and O3I_RS13750 and O3I_RS22445 and O3I_RS13745 and O3I_RS17695 and O3I_RS14945 and O3I_RS17700 and O3I_RS37450

25. Arsenate transporter (rxn05506_c0)
   Arsenate [cytosol] → Arsenate [extracellular space]
   Genes: O3I_RS28495

26. ZN2t4 (rxn05315_c0)
   Zn2+ [cytosol] + H+ [extracellular space] + K+ [extracellular space] ⇌ Zn2+ [extracellular space] + H+ [cytosol] + K+ [cytosol]
   Genes: O3I_RS04105 and O3I_RS07110

27. Gly-Try ABC transporters (rxn12851_c0), EC 3.A.1.5.-
   H2O [cytosol] + ATP [cytosol] + Gly-Tyr [extracellular space] → ADP [cytosol] + Phosphate [cytosol] + H+ [cytosol] + Gly-Tyr [cytosol]
   Genes: O3I_RS19070 or O3I_RS00620 or O3I_RS19065 or (O3I_RS32890 and O3I_RS34170 and O3I_RS01875 and O3I_RS33745) or (O3I_RS23380 and O3I_RS19050 and O3I_RS13365 and O3I_RS23315 and O3I_RS28940 and O3I_RS13055)

28. Proton sodium antiport (rxn05209_c0)
   H+ [cytosol] + Na+ [extracellular space] ⇌ H+ [extracellular space] + Na+ [cytosol]
   Genes: O3I_RS01865 or (O3I_RS16520 and O3I_RS20955 and O3I_RS06830) or (O3I_RS20955 and O3I_RS16520 and O3I_RS06830)

29. cobalt transport in/out via permease (no H+) (rxn10474_c0)
   Co2+ [cytosol] ⇌ Co2+ [extracellular space]
   Genes: O3I_RS35820 and O3I_RS43165 and O3I_RS19825

30. L-methionine S-oxide transport via ABC system (rxn05613_c0)
   H2O [cytosol] + ATP [cytosol] + L-Methionine S-oxide [extracellular space] → ADP [cytosol] + Phosphate [cytosol] + H+ [cytosol] + L-Methionine S-oxide [cytosol]
   Genes: O3I_RS27835 and O3I_RS27825 and O3I_RS27820

31. Transport of a-ketoglutarate, extracellular (rxn05493_c0), EC 2.A.1.6.-
   2-Oxoglutarate [extracellular space] + H+ [extracellular space] ⇌ 2-Oxoglutarate [cytosol] + H+ [cytosol]
   Genes: O3I_RS04845

32. oligopeptide-transporting ATPase (rxn05544_c0), EC 3.6.3.23, 3.A.1.5.-
   H2O [cytosol] + ATP [cytosol] + Ala-Leu [extracellular space] → ADP [cytosol] + Phosphate [cytosol] + H+ [cytosol] + Ala-Leu [cytosol]
   Genes: O3I_RS19070 or O3I_RS00620 or O3I_RS19065 or (O3I_RS32890 and O3I_RS34170 and O3I_RS01875 and O3I_RS33745) or (O3I_RS23380 and O3I_RS19050 and O3I_RS13365 and O3I_RS23315 and O3I_RS28940 and O3I_RS13055)

33. nitrate-transporting ATPase (rxn05171_c0), EC 3.6.3.26, 7.3.2.e
   H2O [cytosol] + ATP [cytosol] + Nitrate [extracellular space] → ADP [cytosol] + Phosphate [cytosol] + H+ [cytosol] + Nitrate [cytosol]
   Genes: O3I_RS17105 and O3I_RS12255

34. nitrate transport in via proton symport (rxn05627_c0)
   H+ [extracellular space] + Nitrate [extracellular space] ⇌ H+ [cytosol] + Nitrate [cytosol]
   Genes: O3I_RS27290 and O3I_RS10600 and O3I_RS34990 and O3I_RS22310

35. cadminum transport out via antiport (rxn05517_c0)
   H+ [extracellular space] + K+ [extracellular space] + Cd2+ [cytosol] ⇌ H+ [cytosol] + K+ [cytosol] + Cd2+ [extracellular space]
   Genes: O3I_RS04105 and O3I_RS07110

36. cysteate transport via ABC system (rxn05599_c0)
   H2O [cytosol] + ATP [cytosol] + L-Cysteate [extracellular space] → ADP [cytosol] + Phosphate [cytosol] + H+ [cytosol] + L-Cysteate [cytosol]
   Genes: O3I_RS26070 and O3I_RS23110 and O3I_RS12265 and O3I_RS12260 and O3I_RS26075 and O3I_RS26080

37. oligopeptide-transporting ATPase (rxn05537_c0), EC 3.6.3.23
   H2O [cytosol] + ATP [cytosol] + gly-asp-L [extracellular space] → ADP [cytosol] + Phosphate [cytosol] + H+ [cytosol] + gly-asp-L [cytosol]
   Genes: O3I_RS19070 or O3I_RS00620 or O3I_RS19065 or (O3I_RS32890 and O3I_RS34170 and O3I_RS01875 and O3I_RS33745) or (O3I_RS23380 and O3I_RS19050 and O3I_RS13365 and O3I_RS23315 and O3I_RS28940 and O3I_RS13055)

38. MOPS transport via ABC system (rxn05620_c0)
   H2O [cytosol] + ATP [cytosol] + MOPS [extracellular space] → ADP [cytosol] + Phosphate [cytosol] + H+ [cytosol] + MOPS [cytosol]
   Genes: O3I_RS26070 and O3I_RS23110 and O3I_RS12265 and O3I_RS12260 and O3I_RS26075 and O3I_RS26080

39. Hypoxanthine ion-coupled transport (rxn05201_c0)
   H+ [extracellular space] + HYXN [extracellular space] ⇌ H+ [cytosol] + HYXN [cytosol]
   Genes: O3I_RS06490 and O3I_RS16390

40. Dipeptide transport via ABC system (gly-pro-L) (rxn05538_c0), EC 3.A.1.5.-
   H2O [cytosol] + ATP [cytosol] + gly-pro-L [extracellular space] → ADP [cytosol] + Phosphate [cytosol] + H+ [cytosol] + gly-pro-L [cytosol]
   Genes: O3I_RS19070 or O3I_RS00620 or O3I_RS19065 or (O3I_RS32890 and O3I_RS34170 and O3I_RS01875 and O3I_RS33745) or (O3I_RS23380 and O3I_RS19050 and O3I_RS13365 and O3I_RS23315 and O3I_RS28940 and O3I_RS13055)

41. sulfate transport in via proton symport (rxn05651_c0), EC 2.A.53.-.-
   Sulfate [extracellular space] + H+ [extracellular space] ⇌ Sulfate [cytosol] + H+ [cytosol]
   Genes: O3I_RS18180

42. cytochrome-c oxidase (H+/e- = 2) (rxn10043_c0), EC 1.9.3.1
   0.5 O2 [cytosol] + 6 H+ [cytosol] + 2 Cytochrome c2+ [cytosol] ⇌ H2O [cytosol] + 4 H+ [extracellular space] + 2 Cytochrome c3+ [cytosol]
   Genes: O3I_RS22290 and O3I_RS11565 and O3I_RS34605 and O3I_RS11670 and O3I_RS32340

43. D-ribose transport out via ABC system (rxn05644_c0), EC 3.A.1.2.-
   H2O [cytosol] + ATP [cytosol] + D-Ribose [cytosol] → ADP [cytosol] + Phosphate [cytosol] + H+ [cytosol] + D-Ribose [extracellular space]
   Genes: O3I_RS37445 and O3I_RS14950 and O3I_RS13750 and O3I_RS22445 and O3I_RS13745 and O3I_RS17695 and O3I_RS14945 and O3I_RS17700 and O3I_RS37450

44. Gly-Leu ABC transporters (rxn12849_c0), EC 3.A.1.5.-
   H2O [cytosol] + ATP [cytosol] + Gly-Leu [extracellular space] → ADP [cytosol] + Phosphate [cytosol] + H+ [cytosol] + Gly-Leu [cytosol]
   Genes: O3I_RS19070 or O3I_RS00620 or O3I_RS19065 or (O3I_RS32890 and O3I_RS34170 and O3I_RS01875 and O3I_RS33745) or (O3I_RS23380 and O3I_RS19050 and O3I_RS13365 and O3I_RS23315 and O3I_RS28940 and O3I_RS13055)

45. Biotin ABC transporter (rxn05223_c0)
   H2O [cytosol] + ATP [cytosol] + BIOT [extracellular space] → ADP [cytosol] + Phosphate [cytosol] + H+ [cytosol] + BIOT [cytosol]
   Genes: O3I_RS14485

46. O2 transport via diffusion (rxn05468_c0)
   O2 [extracellular space] ⇌ O2 [cytosol]

47. choline transport via proton symport (rxn09692_c0)
   H+ [extracellular space] + Choline [extracellular space] ⇌ H+ [cytosol] + Choline [cytosol]
   Genes: O3I_RS32855

48. Dipeptide transport via ABC system (gly-glu) (rxn05534_c0)
   H2O [cytosol] + ATP [cytosol] + gly-glu-L [extracellular space] → ADP [cytosol] + Phosphate [cytosol] + H+ [cytosol] + gly-glu-L [cytosol]
   Genes: O3I_RS19070 or O3I_RS00620 or O3I_RS19065 or (O3I_RS32890 and O3I_RS34170 and O3I_RS01875 and O3I_RS33745) or (O3I_RS23380 and O3I_RS19050 and O3I_RS13365 and O3I_RS23315 and O3I_RS28940 and O3I_RS13055)

49. oligopeptide-transporting ATPase (rxn05540_c0), EC 3.6.3.23, 3.A.1.5.-
   H2O [cytosol] + ATP [cytosol] + Ala-Gln [extracellular space] → ADP [cytosol] + Phosphate [cytosol] + H+ [cytosol] + Ala-Gln [cytosol]
   Genes: O3I_RS19070 or O3I_RS00620 or O3I_RS19065 or (O3I_RS32890 and O3I_RS34170 and O3I_RS01875 and O3I_RS33745) or (O3I_RS23380 and O3I_RS19050 and O3I_RS13365 and O3I_RS23315 and O3I_RS28940 and O3I_RS13055)

50. Uracil permease (rxn05197_c0), EC 2.A.40.-.-
   H+ [extracellular space] + Uracil [extracellular space] ⇌ H+ [cytosol] + Uracil [cytosol]
   Genes: O3I_RS30775 and O3I_RS08355 and O3I_RS22640

51. Dipeptide transport via ABC system (met-ala) (rxn05536_c0), EC 3.A.1.5.-
   H2O [cytosol] + ATP [cytosol] + met-L-ala-L [extracellular space] → ADP [cytosol] + Phosphate [cytosol] + H+ [cytosol] + met-L-ala-L [cytosol]
   Genes: O3I_RS19070 or O3I_RS00620 or O3I_RS19065 or (O3I_RS32890 and O3I_RS34170 and O3I_RS01875 and O3I_RS33745) or (O3I_RS23380 and O3I_RS19050 and O3I_RS13365 and O3I_RS23315 and O3I_RS28940 and O3I_RS13055)

52. Dipeptide transport via ABC system (gly-asn) (rxn05546_c0), EC 3.A.1.5.-
   H2O [cytosol] + ATP [cytosol] + gly-asn-L [extracellular space] → ADP [cytosol] + Phosphate [cytosol] + H+ [cytosol] + gly-asn-L [cytosol]
   Genes: O3I_RS19070 or O3I_RS00620 or O3I_RS19065 or (O3I_RS32890 and O3I_RS34170 and O3I_RS01875 and O3I_RS33745) or (O3I_RS23380 and O3I_RS19050 and O3I_RS13365 and O3I_RS23315 and O3I_RS28940 and O3I_RS13055)

53. oligopeptide-transporting ATPase (rxn05543_c0), EC 3.6.3.23, 3.A.1.5.-
   H2O [cytosol] + ATP [cytosol] + Ala-His [extracellular space] → ADP [cytosol] + Phosphate [cytosol] + H+ [cytosol] + Ala-His [cytosol]
   Genes: O3I_RS19070 or O3I_RS00620 or O3I_RS19065 or (O3I_RS32890 and O3I_RS34170 and O3I_RS01875 and O3I_RS33745) or (O3I_RS23380 and O3I_RS19050 and O3I_RS13365 and O3I_RS23315 and O3I_RS28940 and O3I_RS13055)

54. Maltose permease MAL31 (rxn05605_c0), EC 2.A.56.-.-
   H+ [extracellular space] + L-Malate [extracellular space] ⇌ H+ [cytosol] + L-Malate [cytosol]
   Genes: O3I_RS35365

55. CO2 transporter via diffusion (rxn05467_c0)
   CO2 [extracellular space] ⇌ CO2 [cytosol]

56. chlorideion transport out via diffusion (rxn10473_c0)
   Cl- [extracellular space] → Cl- [cytosol]

57. Copper transport via ABC system (rxn10481_c0)
   H2O [cytosol] + ATP [cytosol] + Cu2+ [extracellular space] → ADP [cytosol] + Phosphate [cytosol] + Cu2+ [cytosol] + H+ [cytosol]
   Genes: O3I_RS18465 and O3I_RS00575 and O3I_RS21430 and O3I_RS20920 and O3I_RS34585 and O3I_RS26485 and O3I_RS17225

58. Copper-transporting ATPase (rxn05528_c0), EC 3.6.3.-, 3.6.3.4, 3.A.3.-.-
   H2O [cytosol] + ATP [cytosol] + Cu2+ [cytosol] → ADP [cytosol] + Phosphate [cytosol] + Cu2+ [extracellular space] + H+ [cytosol]
   Genes: O3I_RS18465 and O3I_RS00575 and O3I_RS21430 and O3I_RS20920 and O3I_RS34585 and O3I_RS26485 and O3I_RS17225

59. Mg2+-importing ATPase (rxn10571_c0), EC 3.6.3.2, 7.2.2.m
   H2O [cytosol] + ATP [cytosol] + Mg [extracellular space] → ADP [cytosol] + Phosphate [cytosol] + H+ [cytosol] + Mg [cytosol]

60. magnesium transport in/out via permease (no H+) (rxn05616_c0), EC 1.A.35.-.-
   Mg [cytosol] ⇌ Mg [extracellular space]
   Genes: O3I_RS35820 and O3I_RS43165 and O3I_RS19825

61. EX_pro_L_e (rxn10945_c0)
   L-Proline [cytosol] ⇌ L-Proline [extracellular space]
   Genes: O3I_RS23485 and O3I_RS22510

62. L-proline transport in via proton symport (rxn05638_c0)
   H+ [extracellular space] + L-Proline [extracellular space] ⇌ H+ [cytosol] + L-Proline [cytosol]
   Genes: O3I_RS23485 and O3I_RS22510